Methylglyoxal Degradation IV (SMP0530442)

Organism: Buchnera aphidicola str. 5A (Acyrthosiphon pisum)
Category: Metabolite Pathway / Metabolic
Propagated by homology from SMP0002090

Summary:
Methylglyoxal, also known as pyruvaldehyde, is a cytotoxic compound derived from pyruvic acid. In E. coli, there are at least eight pathways that are responsible for the detoxification of methylglyoxal. The first reaction in this pathway is the reduction of pyruvaldehyde to (S)-lactaldehyde, along with the cofactor NADH, catalyzed by 2,5-diketo-D-gluconic acid reductase subunits A and B. Following this, (S)-lactaldehyde is dehydrogenated into L-lactic acid by the lactaldehyde dehydrogenase enzyme, also using NAD as a cofactor. Finally, L-lactic acid is converted to pyruvic acid by L-lactate dehydrogenase in a reaction involving the reduction of an electron acceptor. Pyruvic acid is then used in glycolysis and pyruvate dehydrogenase pathways.